One subsystem of ecModel (SysBioChalmers/EnzymeConstrained_humanModels), a genome-scale metabolic model of Homo sapiens: 47 reactions and 11 genes.

- 3-oxo-10(R)-hydroxy-octadeca-(6E,8E,12Z)-trienoate [mitochondria] + CoA [mitochondria] + 1.8769e-05 prot_P40939 [extracellular] + 1.8769e-05 prot_P42765 [extracellular] + 1.8769e-05 prot_P55084 [extracellular] → 8(R)-hydroxy-hexadeca-(4E,6E,10Z)-trienoate [mitochondria] + acetyl-CoA [mitochondria]. (No1), encoded by HADHA and HADHB and ACAA2.
- 8(R)-hydroxy-hexadeca-(4E,6E,10Z)-trienoate + O2 → pmet_HMR_1175 in the mitochondria. (arm), encoded by ACOX3 or ACOX1.
- 12.8601 prot_O15254 [extracellular] + pmet_HMR_1175 [mitochondria] → 8(R)-hydroxy-hexadeca-(2E,4E,6E,10Z)-tetraenoate [mitochondria] + H2O2 [mitochondria]. (No1), encoded by ACOX3.
- 8(R)-hydroxy-hexadeca-(2E,4E,6E,10Z)-tetraenoate + H+ + NADPH → pmet_HMR_1176 in the mitochondria. (arm), encoded by DECR1 or DECR2.
- 2.924e-05 prot_Q16698 [extracellular] + pmet_HMR_1176 [mitochondria] → 8(R)-hydroxy-hexadeca-(2E,6E,10Z)-trienoate [mitochondria] + NADP+ [mitochondria]. (No1), encoded by DECR1.
- 8(R)-hydroxy-hexadeca-(2E,6E,10Z)-trienoate [mitochondria] + H2O [mitochondria] + 4.9017e-08 prot_P30084 [extracellular] + 4.9017e-08 prot_P40939 [extracellular] + 4.9017e-08 prot_Q08426 [extracellular] → 3(S),8(R)-dihydroxy-(6E,10Z)-hexadecadienoate [mitochondria]. (No1), encoded by HADHA and EHHADH and ECHS1.
- 3(S),8(R)-dihydroxy-(6E,10Z)-hexadecadienoate [mitochondria] + NAD+ [mitochondria] + 1.5288e-07 prot_P40939 [extracellular] + 1.5288e-07 prot_Q16836 [extracellular] + 1.5288e-07 prot_Q99714 [extracellular] → 3-oxo-8(R)-hydroxy-hexadeca-(6E,10Z)-dienoate [mitochondria] + H+ [mitochondria] + NADH [mitochondria]. (No1), encoded by HSD17B10 and HADHA and HADH.
- 3-oxo-8(R)-hydroxy-hexadeca-(6E,10Z)-dienoate [mitochondria] + CoA [mitochondria] + 1.8769e-05 prot_P40939 [extracellular] + 1.8769e-05 prot_P42765 [extracellular] + 1.8769e-05 prot_P55084 [extracellular] → 6(R)-hydroxy-tetradeca-(4E,8Z)-dienoate [mitochondria] + acetyl-CoA [mitochondria]. (No1), encoded by HADHA and HADHB and ACAA2.
- 6(R)-hydroxy-tetradeca-(4E,8Z)-dienoate + O2 → pmet_HMR_1180 in the mitochondria. (arm), encoded by ACOX3 or ACOX1.
- 12.8601 prot_O15254 [extracellular] + pmet_HMR_1180 [mitochondria] → 6(R)-hydroxy-tetradeca-(2E,4E,8Z)-trienoate [mitochondria] + H2O2 [mitochondria]. (No1), encoded by ACOX3.
- 6(R)-hydroxy-tetradeca-(2E,4E,8Z)-trienoate + H+ + NADPH → pmet_HMR_1181 in the mitochondria. (arm), encoded by DECR1 or DECR2.
- 2.924e-05 prot_Q16698 [extracellular] + pmet_HMR_1181 [mitochondria] → 6(R)-hydroxy-tetradeca-(2E,8Z)-dienoate [mitochondria] + NADP+ [mitochondria]. (No1), encoded by DECR1.
- 6(R)-hydroxy-tetradeca-(2E,8Z)-dienoate [mitochondria] + H2O [mitochondria] + 4.9017e-08 prot_P30084 [extracellular] + 4.9017e-08 prot_P40939 [extracellular] + 4.9017e-08 prot_Q08426 [extracellular] → 3(S),6(R)-dihydroxy-tetradec-(8Z)-enoate [mitochondria]. (No1), encoded by HADHA and EHHADH and ECHS1.
- 3(S),6(R)-dihydroxy-tetradec-(8Z)-enoate [mitochondria] + NAD+ [mitochondria] + 1.5288e-07 prot_P40939 [extracellular] + 1.5288e-07 prot_Q16836 [extracellular] + 1.5288e-07 prot_Q99714 [extracellular] → 3-oxo-6(R)-hydroxy-tetradec-8-cis-enoate [mitochondria] + H+ [mitochondria] + NADH [mitochondria]. (No1), encoded by HSD17B10 and HADHA and HADH.
- 3-oxo-6(R)-hydroxy-tetradec-8-cis-enoate [mitochondria] + CoA [mitochondria] + 1.8769e-05 prot_P40939 [extracellular] + 1.8769e-05 prot_P42765 [extracellular] + 1.8769e-05 prot_P55084 [extracellular] → 4(R)-hydroxy-dodec-(6Z)-enoate [mitochondria] + acetyl-CoA [mitochondria]. (No1), encoded by HADHA and HADHB and ACAA2.
- 6(S)-hydroxy-tetradeca-(4E,8Z)-dienoate [mitochondria] + acetyl-CoA [mitochondria] + 0.00019841 prot_P40939 [extracellular] + 0.00019841 prot_P42765 [extracellular] + 0.00019841 prot_P55084 [extracellular] → 3-oxo-8(S)-hydroxy-hexadeca-(6E,10Z)-dienoate [mitochondria] + CoA [mitochondria]. (reversible) (No1), encoded by HADHA and HADHB and ACAA2.
- 3-oxo-8(S)-hydroxy-hexadeca-(6E,10Z)-dienoate [mitochondria] + CoA [mitochondria] + 1.8769e-05 prot_P40939 [extracellular] + 1.8769e-05 prot_P42765 [extracellular] + 1.8769e-05 prot_P55084 [extracellular] → 6(S)-hydroxy-tetradeca-(4E,8Z)-dienoate [mitochondria] + acetyl-CoA [mitochondria]. (No1), encoded by HADHA and HADHB and ACAA2.
- 6(S)-hydroxy-tetradeca-(4E,8Z)-dienoate + O2 → pmet_HMR_1223 in the mitochondria. (arm), encoded by ACOX3 or ACOX1.
- 12.8601 prot_O15254 [extracellular] + pmet_HMR_1223 [mitochondria] → 6(S)-hydroxy-tetradeca-(2E,4E,8Z)-trienoate [mitochondria] + H2O2 [mitochondria]. (No1), encoded by ACOX3.
- 6(S)-hydroxy-tetradeca-(2E,4E,8Z)-trienoate + H+ + NADPH → pmet_HMR_1222 in the mitochondria. (arm), encoded by DECR1 or DECR2.
- 2.924e-05 prot_Q16698 [extracellular] + pmet_HMR_1222 [mitochondria] → 6(S)-hydroxy-tetradeca-(2E,8Z)-dienoate [mitochondria] + NADP+ [mitochondria]. (No1), encoded by DECR1.
- 6(S)-hydroxy-tetradeca-(2E,8Z)-dienoate [mitochondria] + H2O [mitochondria] + 4.9017e-08 prot_P30084 [extracellular] + 4.9017e-08 prot_P40939 [extracellular] + 4.9017e-08 prot_Q08426 [extracellular] → 3(S),6(S)-dihydroxy-tetradec-(8Z)-enoate [mitochondria]. (No1), encoded by HADHA and EHHADH and ECHS1.
- 3(S),6(S)-dihydroxy-tetradec-(8Z)-enoate [mitochondria] + NAD+ [mitochondria] + 1.5288e-07 prot_P40939 [extracellular] + 1.5288e-07 prot_Q16836 [extracellular] + 1.5288e-07 prot_Q99714 [extracellular] → 3-oxo-6(S)-hydroxy-tetradec-(8Z)-enoate [mitochondria] + H+ [mitochondria] + NADH [mitochondria]. (No1), encoded by HSD17B10 and HADHA and HADH.
- 3-oxo-6(S)-hydroxy-tetradec-(8Z)-enoate [mitochondria] + CoA [mitochondria] + 1.8769e-05 prot_P40939 [extracellular] + 1.8769e-05 prot_P42765 [extracellular] + 1.8769e-05 prot_P55084 [extracellular] → 4(S)-hydroxy-dodec-(6Z)-enoate [mitochondria] + acetyl-CoA [mitochondria]. (No1), encoded by HADHA and HADHB and ACAA2.
- 6(S)-hydroxy-tetradeca-(2E,8Z)-dienoate + NADP+ → pmet_HMR_1222_REV in the mitochondria. (reversible) (arm), encoded by DECR1 or DECR2.
- 6.4094e-05 prot_Q16698 [extracellular] + pmet_HMR_1222_REV [mitochondria] → 6(S)-hydroxy-tetradeca-(2E,4E,8Z)-trienoate [mitochondria] + H+ [mitochondria] + NADPH [mitochondria]. (reversible) (No1), encoded by DECR1.
- 6.4094e-05 prot_Q9NUI1 [extracellular] + pmet_HMR_1222_REV [mitochondria] → 6(S)-hydroxy-tetradeca-(2E,4E,8Z)-trienoate [mitochondria] + H+ [mitochondria] + NADPH [mitochondria]. (reversible) (No2), encoded by DECR2.
- 2.924e-05 prot_Q9NUI1 [extracellular] + pmet_HMR_1222 [mitochondria] → 6(S)-hydroxy-tetradeca-(2E,8Z)-dienoate [mitochondria] + NADP+ [mitochondria]. (No2), encoded by DECR2.
- 12.8601 prot_Q15067 [extracellular] + pmet_HMR_1223 [mitochondria] → 6(S)-hydroxy-tetradeca-(2E,4E,8Z)-trienoate [mitochondria] + H2O2 [mitochondria]. (No2), encoded by ACOX1.
- 3-oxo-8(S)-hydroxy-hexadeca-(6E,10Z)-dienoate [mitochondria] + H+ [mitochondria] + NADH [mitochondria] + 5.4466e-07 prot_P40939 [extracellular] + 5.4466e-07 prot_Q16836 [extracellular] + 5.4466e-07 prot_Q99714 [extracellular] → 3(S),8(S)-dihydroxy-(6E,10Z)-hexadecadienoate [mitochondria] + NAD+ [mitochondria]. (reversible) (No1), encoded by HSD17B10 and HADHA and HADH.
- 3(S),8(S)-dihydroxy-(6E,10Z)-hexadecadienoate [mitochondria] + 4.9017e-08 prot_P30084 [extracellular] + 4.9017e-08 prot_P40939 [extracellular] + 4.9017e-08 prot_Q08426 [extracellular] → 8(S)-hydroxy-hexadeca-(2E,6E,10Z)-trienoate [mitochondria] + H2O [mitochondria]. (No1), encoded by HADHA and EHHADH and ECHS1.
- 8(S)-hydroxy-hexadeca-(2E,6E,10Z)-trienoate [mitochondria] + H2O [mitochondria] + 4.9017e-08 prot_P30084 [extracellular] + 4.9017e-08 prot_P40939 [extracellular] + 4.9017e-08 prot_Q08426 [extracellular] → 3(S),8(S)-dihydroxy-(6E,10Z)-hexadecadienoate [mitochondria]. (reversible) (No1), encoded by HADHA and EHHADH and ECHS1.
- 3(S),8(S)-dihydroxy-(6E,10Z)-hexadecadienoate [mitochondria] + NAD+ [mitochondria] + 1.5288e-07 prot_P40939 [extracellular] + 1.5288e-07 prot_Q16836 [extracellular] + 1.5288e-07 prot_Q99714 [extracellular] → 3-oxo-8(S)-hydroxy-hexadeca-(6E,10Z)-dienoate [mitochondria] + H+ [mitochondria] + NADH [mitochondria]. (No1), encoded by HSD17B10 and HADHA and HADH.
- 6(R)-hydroxy-tetradeca-(2E,8Z)-dienoate + NADP+ → pmet_HMR_1181_REV in the mitochondria. (reversible) (arm), encoded by DECR1 or DECR2.
- 6.4094e-05 prot_Q16698 [extracellular] + pmet_HMR_1181_REV [mitochondria] → 6(R)-hydroxy-tetradeca-(2E,4E,8Z)-trienoate [mitochondria] + H+ [mitochondria] + NADPH [mitochondria]. (reversible) (No1), encoded by DECR1.
- 6.4094e-05 prot_Q9NUI1 [extracellular] + pmet_HMR_1181_REV [mitochondria] → 6(R)-hydroxy-tetradeca-(2E,4E,8Z)-trienoate [mitochondria] + H+ [mitochondria] + NADPH [mitochondria]. (reversible) (No2), encoded by DECR2.
- 2.924e-05 prot_Q9NUI1 [extracellular] + pmet_HMR_1181 [mitochondria] → 6(R)-hydroxy-tetradeca-(2E,8Z)-dienoate [mitochondria] + NADP+ [mitochondria]. (No2), encoded by DECR2.
- 12.8601 prot_Q15067 [extracellular] + pmet_HMR_1180 [mitochondria] → 6(R)-hydroxy-tetradeca-(2E,4E,8Z)-trienoate [mitochondria] + H2O2 [mitochondria]. (No2), encoded by ACOX1.
- 2.924e-05 prot_Q9NUI1 [extracellular] + pmet_HMR_1176 [mitochondria] → 8(R)-hydroxy-hexadeca-(2E,6E,10Z)-trienoate [mitochondria] + NADP+ [mitochondria]. (No2), encoded by DECR2.
- 12.8601 prot_Q15067 [extracellular] + pmet_HMR_1175 [mitochondria] → 8(R)-hydroxy-hexadeca-(2E,4E,6E,10Z)-tetraenoate [mitochondria] + H2O2 [mitochondria]. (No2), encoded by ACOX1.
- 3-oxo-10(S)-hydroxy-octadeca-(6E,8E,12Z)-trienoate [mitochondria] + CoA [mitochondria] + 1.8769e-05 prot_P40939 [extracellular] + 1.8769e-05 prot_P42765 [extracellular] + 1.8769e-05 prot_P55084 [extracellular] → 8(S)-hydroxy-hexadeca-(4E,6E,10Z)-trienoate [mitochondria] + acetyl-CoA [mitochondria]. (No1), encoded by HADHA and HADHB and ACAA2.
- 8(S)-hydroxy-hexadeca-(4E,6E,10Z)-trienoate + O2 → pmet_HMR_1217 in the mitochondria. (arm), encoded by ACOX3 or ACOX1.
- 12.8601 prot_O15254 [extracellular] + pmet_HMR_1217 [mitochondria] → 8(S)-hydroxy-hexadeca-(2E,4E,6E,10Z)-tetraenoate [mitochondria] + H2O2 [mitochondria]. (No1), encoded by ACOX3.
- 8(S)-hydroxy-hexadeca-(2E,4E,6E,10Z)-tetraenoate + H+ + NADPH → pmet_HMR_1218 in the mitochondria. (arm), encoded by DECR1 or DECR2.
- 2.924e-05 prot_Q16698 [extracellular] + pmet_HMR_1218 [mitochondria] → 8(S)-hydroxy-hexadeca-(2E,6E,10Z)-trienoate [mitochondria] + NADP+ [mitochondria]. (No1), encoded by DECR1.
- 2.924e-05 prot_Q9NUI1 [extracellular] + pmet_HMR_1218 [mitochondria] → 8(S)-hydroxy-hexadeca-(2E,6E,10Z)-trienoate [mitochondria] + NADP+ [mitochondria]. (No2), encoded by DECR2.
- 12.8601 prot_Q15067 [extracellular] + pmet_HMR_1217 [mitochondria] → 8(S)-hydroxy-hexadeca-(2E,4E,6E,10Z)-tetraenoate [mitochondria] + H2O2 [mitochondria]. (No2), encoded by ACOX1.

Genes: HADHA, HADHB, ACAA2, ACOX3, ACOX1, DECR1, DECR2, EHHADH, ECHS1, HSD17B10, HADH

Subsystem: Beta oxidation of poly-unsaturated fatty acids (mitochondrial)